Biosynthesis of amino acids - Gleimia hominis
KEGG pathway ghm01230
Organism: Gleimia hominis (Prokaryotes > Bacteria > Actinomycetota > Gleimia)
Derived from the reference map by orthology, which does not show that the pathway is active here.
Class: Pathway map

[Glycolysis, core module involving three-carbon compounds (module M00002, complete in this genome)]
(1) Glycerone phosphate <=> D-Glyceraldehyde 3-phosphate. D-Glyceraldehyde 3-phosphate <=> Glycerone phosphate (R01015, EC 5.3.1.1). Catalysed by triosephosphate isomerase (TIM): tpiA (CJ187_002950).
(2) D-Glyceraldehyde 3-phosphate <=> 3-Phospho-D-glyceroyl phosphate. D-Glyceraldehyde 3-phosphate + Orthophosphate + NAD+ <=> 3-Phospho-D-glyceroyl phosphate + NADH + H+ (R01061, EC 1.2.1.12). Catalysed by glyceraldehyde 3-phosphate dehydrogenase (phosphorylating): gap (CJ187_002940).
(3) 3-Phospho-D-glyceroyl phosphate <=> 3-Phospho-D-glycerate. ATP + 3-Phospho-D-glycerate <=> ADP + 3-Phospho-D-glyceroyl phosphate (R01512, EC 2.7.2.3). Catalysed by phosphoglycerate kinase: CJ187_002945.
(4) 3-Phospho-D-glycerate <=> 2-Phospho-D-glycerate. 2-Phospho-D-glycerate <=> 3-Phospho-D-glycerate (R01518, EC 5.4.2.11). Catalysed by 2,3-bisphosphoglycerate-dependent phosphoglycerate mutase: CJ187_008970.
(5) 2-Phospho-D-glycerate <=> Phosphoenolpyruvate. 2-Phospho-D-glycerate <=> Phosphoenolpyruvate + H2O (R00658, EC 4.2.1.11). Catalysed by enolase 1/2/3: eno (CJ187_005230).
(6) Phosphoenolpyruvate => Pyruvate. ATP + Pyruvate <=> ADP + Phosphoenolpyruvate (R00200, EC 2.7.1.40). Catalysed by pyruvate kinase: pyk (CJ187_002830).

[Threonine biosynthesis, aspartate => homoserine => threonine (module M00018, complete in this genome)]
(1) L-Aspartate => 4-Phospho-L-aspartate. ATP + L-Aspartate <=> ADP + 4-Phospho-L-aspartate (R00480, EC 2.7.2.4). Catalysed by aspartate kinase: CJ187_006735.
(2) 4-Phospho-L-aspartate => L-Aspartate 4-semialdehyde. L-Aspartate 4-semialdehyde + Orthophosphate + NADP+ <=> 4-Phospho-L-aspartate + NADPH + H+ (R02291, EC 1.2.1.11). Catalysed by aspartate-semialdehyde dehydrogenase: CJ187_006730.
(3) L-Aspartate 4-semialdehyde => L-Homoserine. L-Homoserine + NAD+ <=> L-Aspartate 4-semialdehyde + NADH + H+ (R01773, EC 1.1.1.3). Catalysed by homoserine dehydrogenase: CJ187_001775. Alternatively: L-Homoserine + NADP+ <=> L-Aspartate 4-semialdehyde + NADPH + H+ (R01775, EC 1.1.1.3). Catalysed by homoserine dehydrogenase: CJ187_001775.
(4) L-Homoserine => O-Phospho-L-homoserine. ATP + L-Homoserine <=> ADP + O-Phospho-L-homoserine (R01771, EC 2.7.1.39). Catalysed by homoserine kinase: thrB (CJ187_001780).
(5) O-Phospho-L-homoserine => L-Threonine. O-Phospho-L-homoserine + H2O <=> L-Threonine + Orthophosphate (R01466, EC 4.2.3.1). Catalysed by threonine synthase: thrC (CJ187_009175).

[Pentose phosphate pathway, non-oxidative phase, fructose-6P => ribose-5P (module M00007, complete in this genome)]
(1) D-Fructose 6-phosphate + D-Glyceraldehyde 3-phosphate <=> D-Erythrose 4-phosphate + D-Xylulose 5-phosphate (R01067, EC 2.2.1.1). Catalysed by transketolase: tkt (CJ187_003200).
(2) D-Erythrose 4-phosphate + D-Fructose 6-phosphate <=> Sedoheptulose 7-phosphate + D-Glyceraldehyde 3-phosphate. Sedoheptulose 7-phosphate + D-Glyceraldehyde 3-phosphate <=> D-Erythrose 4-phosphate + D-Fructose 6-phosphate (R08575, EC 2.2.1.2). Catalysed by transaldolase: tal (CJ187_003090), CJ187_007530.
(3) Sedoheptulose 7-phosphate + D-Glyceraldehyde 3-phosphate <=> D-Ribose 5-phosphate + D-Xylulose 5-phosphate (R01641, EC 2.2.1.1). Catalysed by transketolase: tkt.
(4) D-Xylulose 5-phosphate <=> D-Ribulose 5-phosphate. D-Ribulose 5-phosphate <=> D-Xylulose 5-phosphate (R01529, EC 5.1.3.1). Catalysed by ribulose-phosphate 3-epimerase: rpe (CJ187_003255).
(5) D-Ribulose 5-phosphate <=> D-Ribose 5-phosphate. D-Ribose 5-phosphate <=> D-Ribulose 5-phosphate (R01056, EC 5.3.1.6). Catalysed by ribose 5-phosphate isomerase B: CJ187_000090, CJ187_001760.

[Citrate cycle, first carbon oxidation, oxaloacetate => 2-oxoglutarate (module M00010, complete in this genome)]
(1) Oxaloacetate + Acetyl-CoA => Citrate. Citrate + CoA <=> Acetyl-CoA + H2O + Oxaloacetate (R00351, EC 2.3.3.1). Catalysed by citrate synthase: CJ187_005090.
(2) Citrate => Isocitrate. Citrate <=> cis-Aconitate + H2O (R01325, EC 4.2.1.3). Catalysed by aconitate hydratase: acnA (CJ187_003605). Then: Isocitrate <=> cis-Aconitate + H2O (R01900, EC 4.2.1.3). Catalysed by aconitate hydratase: acnA. Alternatively: Citrate <=> Isocitrate (R01324, EC 4.2.1.3). Catalysed by aconitate hydratase: acnA.
(3) Isocitrate => 2-Oxoglutarate. Isocitrate + NADP+ <=> Oxalosuccinate + NADPH + H+ (R01899, EC 1.1.1.42). Catalysed by isocitrate dehydrogenase: CJ187_005315. Then: Oxalosuccinate <=> 2-Oxoglutarate + CO2 (R00268, EC 1.1.1.42). Catalysed by isocitrate dehydrogenase: CJ187_005315. Alternatively: Isocitrate + NADP+ <=> 2-Oxoglutarate + CO2 + NADPH + H+ (R00267, EC 1.1.1.42). Catalysed by isocitrate dehydrogenase: CJ187_005315.

[Arginine biosynthesis, ornithine => arginine (module M00844, complete in this genome)]
(1) Carbamoyl phosphate + L-Ornithine => L-Citrulline. Carbamoyl phosphate + L-Ornithine <=> Orthophosphate + L-Citrulline (R01398, EC 2.1.3.3). Catalysed by ornithine carbamoyltransferase: CJ187_007665.
(2) L-Citrulline + L-Aspartate => N-(L-Arginino)succinate. ATP + L-Citrulline + L-Aspartate <=> AMP + Diphosphate + N-(L-Arginino)succinate (R01954, EC 6.3.4.5). Catalysed by argininosuccinate synthase: CJ187_004370.
(3) N-(L-Arginino)succinate => L-Arginine + Fumarate. N-(L-Arginino)succinate <=> Fumarate + L-Arginine (R01086, EC 4.3.2.1). Catalysed by argininosuccinate lyase: argH (CJ187_004365).

[Cysteine biosynthesis, serine => cysteine (module M00021, complete in this genome)]
(1) L-Serine => O-Acetyl-L-serine. L-Serine + Acetyl-CoA <=> O-Acetyl-L-serine + CoA (R00586, EC 2.3.1.30). Catalysed by serine O-acetyltransferase: cysE (CJ187_002015).
(2) O-Acetyl-L-serine + Hydrogen sulfide => L-Cysteine. O-Acetyl-L-serine + Hydrogen sulfide <=> L-Cysteine + Acetate (R00897, EC 2.5.1.47). Catalysed by cysteine synthase: cysK (CJ187_002020).

[Valine/isoleucine biosynthesis, pyruvate => valine / 2-oxobutanoate => isoleucine (module M00019, partly present)]
(1) Pyruvate => (S)-2-Acetolactate. Reaction R00226. No gene is listed for this step.
(2) (S)-2-Acetolactate <=> 3-Hydroxy-3-methyl-2-oxobutanoic acid (R05071, EC 1.1.1.86). Catalysed by ketol-acid reductoisomerase: ilvC (CJ187_004810).
(3) 3-Hydroxy-3-methyl-2-oxobutanoic acid => (R)-2,3-Dihydroxy-3-methylbutanoate. (R)-2,3-Dihydroxy-3-methylbutanoate + NADP+ <=> 3-Hydroxy-3-methyl-2-oxobutanoic acid + NADPH + H+ (R04440, EC 1.1.1.86). Catalysed by ketol-acid reductoisomerase: ilvC.
- Alternative to steps 2-3: (S)-2-Acetolactate => (R)-2,3-Dihydroxy-3-methylbutanoate. (R)-2,3-Dihydroxy-3-methylbutanoate + NADP+ <=> (S)-2-Acetolactate + NADPH + H+ (R04439, EC 1.1.1.86). Catalysed by ketol-acid reductoisomerase: ilvC.
(4) (R)-2,3-Dihydroxy-3-methylbutanoate => 3-Methyl-2-oxobutanoic acid. Reaction R04441. No gene is listed for this step.
(5) 3-Methyl-2-oxobutanoic acid <=> L-Valine. L-Valine + 2-Oxoglutarate <=> 3-Methyl-2-oxobutanoic acid + L-Glutamate (R01214, EC 2.6.1.42). Catalysed by branched-chain amino acid aminotransferase: CJ187_004800.
(6) New starting compound: 2-Oxobutanoate => (S)-2-Aceto-2-hydroxybutanoate. Reaction R08648. No gene is listed for this step.
(7) (S)-2-Aceto-2-hydroxybutanoate <=> (R)-3-Hydroxy-3-methyl-2-oxopentanoate (R05069, EC 1.1.1.86). Catalysed by ketol-acid reductoisomerase: ilvC.
(8) (R)-3-Hydroxy-3-methyl-2-oxopentanoate => (R)-2,3-Dihydroxy-3-methylpentanoate. (R)-2,3-Dihydroxy-3-methylpentanoate + NADP+ <=> (R)-3-Hydroxy-3-methyl-2-oxopentanoate + NADPH + H+ (R05068, EC 1.1.1.86). Catalysed by ketol-acid reductoisomerase: ilvC.
(9) (R)-2,3-Dihydroxy-3-methylpentanoate => (S)-3-Methyl-2-oxopentanoic acid. Reaction R05070. No gene is listed for this step.
(10) (S)-3-Methyl-2-oxopentanoic acid <=> L-Isoleucine. L-Isoleucine + 2-Oxoglutarate <=> (S)-3-Methyl-2-oxopentanoic acid + L-Glutamate (R02199, EC 2.6.1.42). Catalysed by branched-chain amino acid aminotransferase: CJ187_004800.

[Shikimate pathway, phosphoenolpyruvate + erythrose-4P => chorismate (module M00022, partly present)]
(1) Phosphoenolpyruvate + D-Erythrose 4-phosphate => 2-Dehydro-3-deoxy-D-arabino-heptonate 7-phosphate. Phosphoenolpyruvate + D-Erythrose 4-phosphate + H2O <=> 2-Dehydro-3-deoxy-D-arabino-heptonate 7-phosphate + Orthophosphate (R01826, EC 2.5.1.54). Catalysed by 3-deoxy-7-phosphoheptulonate synthase: CJ187_003710.
(2) 2-Dehydro-3-deoxy-D-arabino-heptonate 7-phosphate => 3-Dehydroquinate. 2-Dehydro-3-deoxy-D-arabino-heptonate 7-phosphate <=> 3-Dehydroquinate + Orthophosphate (R03083, EC 4.2.3.4). Catalysed by 3-dehydroquinate synthase: aroB (CJ187_003315).
(3) 3-Dehydroquinate => 3-Dehydroshikimate. 3-Dehydroquinate <=> 3-Dehydroshikimate + H2O (R03084, EC 4.2.1.10). Catalysed by 3-dehydroquinate dehydratase I: CJ187_002315.
(4) 3-Dehydroshikimate => Shikimate. Reaction R02413. No gene is listed for this step.
(5) Shikimate => Shikimate 3-phosphate. ATP + Shikimate <=> ADP + Shikimate 3-phosphate (R02412, EC 2.7.1.71). Catalysed by shikimate kinase: CJ187_003310, CJ187_003320.
(6) Shikimate 3-phosphate => 5-O-(1-Carboxyvinyl)-3-phosphoshikimate. Phosphoenolpyruvate + Shikimate 3-phosphate <=> Orthophosphate + 5-O-(1-Carboxyvinyl)-3-phosphoshikimate (R03460, EC 2.5.1.19). Catalysed by 3-phosphoshikimate 1-carboxyvinyltransferase: aroA (CJ187_001605).
(7) 5-O-(1-Carboxyvinyl)-3-phosphoshikimate => Chorismate. 5-O-(1-Carboxyvinyl)-3-phosphoshikimate <=> Chorismate + Orthophosphate (R01714, EC 4.2.3.5). Catalysed by chorismate synthase: aroC (CJ187_003325).

[Serine biosynthesis, glycerate-3P => serine (module M00020, partly present)]
(1) 3-Phospho-D-glycerate <=> 3-Phosphonooxypyruvate. 3-Phospho-D-glycerate + NAD+ <=> 3-Phosphonooxypyruvate + NADH + H+ (R01513, EC 1.1.1.95). Catalysed by D-3-phosphoglycerate dehydrogenase / 2-oxoglutarate reductase: serA (CJ187_002600).
(2) 3-Phosphonooxypyruvate <=> O-Phospho-L-serine. O-Phospho-L-serine + 2-Oxoglutarate <=> 3-Phosphonooxypyruvate + L-Glutamate (R04173, EC 2.6.1.52). Catalysed by phosphoserine aminotransferase: serC (CJ187_005640).
(3) O-Phospho-L-serine => L-Serine. Reaction R00582. No gene is listed for this step.

[Further reactions]
- meso-2,6-Diaminoheptanedioate => L-Lysine. meso-2,6-Diaminoheptanedioate <=> L-Lysine + CO2 (R00451, EC 4.1.1.20). Catalysed by diaminopimelate decarboxylase: lysA (CJ187_001770).
- L-Methionine => S-Adenosyl-L-methionine. Orthophosphate + Diphosphate + S-Adenosyl-L-methionine <=> ATP + L-Methionine + H2O (R00177, EC 2.5.1.6). Catalysed by S-adenosylmethionine synthetase: metK (CJ187_003275), metK (CJ187_006535), metK (CJ187_008140).
- S-Adenosyl-L-homocysteine => S-Ribosyl-L-homocysteine. S-Adenosyl-L-homocysteine + H2O <=> S-Ribosyl-L-homocysteine + Adenine (R00194, EC 3.2.2.9). Catalysed by adenosylhomocysteine nucleosidase: mtnN (CJ187_007905).
- 1-(2-Carboxyphenylamino)-1-deoxy-D-ribulose 5-phosphate => Indoleglycerol phosphate. 1-(2-Carboxyphenylamino)-1-deoxy-D-ribulose 5-phosphate <=> Indoleglycerol phosphate + CO2 + H2O (R03508, EC 4.1.1.48). Catalysed by indole-3-glycerol phosphate synthase: trpC (CJ187_002820).
- Indoleglycerol phosphate => L-Tryptophan. L-Serine + Indoleglycerol phosphate <=> L-Tryptophan + D-Glyceraldehyde 3-phosphate + H2O (R02722, EC 4.2.1.20). Catalysed by tryptophan synthase alpha chain: trpA (CJ187_002165); tryptophan synthase beta chain: trpB (CJ187_002170).
- D-Fructose 1,6-bisphosphate <=> D-Glyceraldehyde 3-phosphate. D-Fructose 1,6-bisphosphate <=> Glycerone phosphate + D-Glyceraldehyde 3-phosphate (R01068, EC 4.1.2.13). Catalysed by fructose-bisphosphate aldolase, class II: CJ187_002535, fbaA (CJ187_009265).
- (S)-1-Pyrroline-5-carboxylate => L-Proline. L-Proline + NADP+ <=> (S)-1-Pyrroline-5-carboxylate + NADPH + H+ (R01251, EC 1.5.1.2). Catalysed by pyrroline-5-carboxylate reductase: proC (CJ187_002175).
- Chorismate <=> Prephenate (R01715, EC 5.4.99.5). Catalysed by chorismate mutase: CJ187_002145.
- Phenylpyruvate => L-Phenylalanine. L-Phenylalanine + 2-Oxoglutarate <=> Phenylpyruvate + L-Glutamate (R00694, EC 2.6.1.1, 2.6.1.9). Catalysed by aspartate aminotransferase: CJ187_000415; histidinol-phosphate aminotransferase: hisC (CJ187_007010).
- 3-(4-Hydroxyphenyl)pyruvate => L-Tyrosine. L-Tyrosine + 2-Oxoglutarate <=> 3-(4-Hydroxyphenyl)pyruvate + L-Glutamate (R00734, EC 2.6.1.1, 2.6.1.9). Catalysed by aspartate aminotransferase: CJ187_000415; histidinol-phosphate aminotransferase: hisC.
- D-Ribose 5-phosphate => 5-Phospho-alpha-D-ribose 1-diphosphate. ATP + D-Ribose 5-phosphate <=> AMP + 5-Phospho-alpha-D-ribose 1-diphosphate (R01049, EC 2.7.6.1). Catalysed by ribose-phosphate pyrophosphokinase: CJ187_001065.
- 3-(Imidazol-4-yl)-2-oxopropyl phosphate => L-Histidinol phosphate. L-Histidinol phosphate + 2-Oxoglutarate <=> 3-(Imidazol-4-yl)-2-oxopropyl phosphate + L-Glutamate (R03243, EC 2.6.1.9). Catalysed by histidinol-phosphate aminotransferase: hisC.
- L-Histidinol phosphate => L-Histidinol. L-Histidinol phosphate + H2O <=> L-Histidinol + Orthophosphate (R03013, EC 3.1.3.15). Catalysed by histidinol-phosphatase: hisN (CJ187_001595).
- L-Aspartate <=> Oxaloacetate. L-Aspartate + 2-Oxoglutarate <=> Oxaloacetate + L-Glutamate (R00355, EC 2.6.1.1). Catalysed by aspartate aminotransferase: CJ187_000415.
- L-Aspartate => L-Asparagine. ATP + L-Aspartate + L-Glutamine + H2O <=> AMP + Diphosphate + L-Asparagine + L-Glutamate (R00578, EC 6.3.5.4). Catalysed by asparagine synthase (glutamine-hydrolysing): CJ187_000855.
- L-Glutamate => L-Glutamine. ATP + L-Glutamate + Ammonia <=> ADP + Orthophosphate + L-Glutamine (R00253, EC 6.3.1.2). Catalysed by glutamine synthetase: CJ187_002645, glnA (CJ187_002915).
- Glycine <=> L-Serine. 5,10-Methylenetetrahydrofolate + Glycine + H2O <=> Tetrahydrofolate + L-Serine (R00945, EC 2.1.2.1). Catalysed by glycine hydroxymethyltransferase: glyA (CJ187_005275).
- L-Serine => Pyruvate. L-Serine <=> Pyruvate + Ammonia (R00220, EC 4.3.1.17). Catalysed by L-serine dehydratase: CJ187_007910.
- (S)-1-Pyrroline-5-carboxylate => L-Proline. L-Proline + NAD+ <=> (S)-1-Pyrroline-5-carboxylate + NADH + H+ (R01248, EC 1.5.1.2). Catalysed by pyrroline-5-carboxylate reductase: proC.
- O-Phospho-L-serine => L-Cysteine. O-Phospho-L-serine + Hydrogen sulfide <=> L-Cysteine + Orthophosphate (R07274, EC 2.5.1.47). Catalysed by cysteine synthase: cysK.
- L-Leucine <=> 4-Methyl-2-oxopentanoate. L-Leucine + 2-Oxoglutarate <=> 4-Methyl-2-oxopentanoate + L-Glutamate (R01090, EC 2.6.1.42). Catalysed by branched-chain amino acid aminotransferase: CJ187_004800.

[Modules complete in this genome]
- Cysteine biosynthesis, serine => cysteine (M00021)
- Citrate cycle, first carbon oxidation, oxaloacetate => 2-oxoglutarate (M00010)
- Glycolysis, core module involving three-carbon compounds (M00002)
- PRPP biosynthesis, ribose-5P => PRPP (M00005)
- Pentose phosphate pathway, non-oxidative phase, fructose-6P => ribose-5P (M00007)
- Threonine biosynthesis, aspartate => homoserine => threonine (M00018)
- Arginine biosynthesis, ornithine => arginine (M00844)
